akk_GCF_018847015.1 (Zhangjyfree/fast-mic-manuscript): glycogen degradation I
Organism: an organism or community that the file does not name
21 reactions and 4 genes.

1. sucrose glucohydrolase (rxn00575_c0), EC 3.2.1.20
   H2O + Sucrose => D-Glucose + D-Fructose  (cytosol)
   Genes: NZ_CP072018_1_2244

2. Amylomaltase (maltotriose) (rxn08126_c0), EC 2.4.1.25
   Maltose + Amylotriose <=> D-Glucose + Maltotetraose  (cytosol)
   Genes: NZ_CP072018_1_123

3. Amylomaltase (maltotetraose) (rxn08127_c0), EC 2.4.1.25
   Maltose + Maltotetraose <=> D-Glucose + Maltopentaose  (cytosol)
   Genes: NZ_CP072018_1_123

4. Amylomaltase (maltopentaose) (rxn08128_c0), EC 2.4.1.25
   Maltose + Maltopentaose <=> D-Glucose + Maltohexaose  (cytosol)
   Genes: NZ_CP072018_1_123

5. Amylomaltase (maltohexaose) (rxn08129_c0), EC 2.4.1.25
   Maltose + Maltohexaose <=> D-Glucose + Maltoheptaose  (cytosol)
   Genes: NZ_CP072018_1_123

6. D-Ribose 1,5-phosphomutase (rxn00778_c0), EC 5.4.2.2
   Ribose 1-phosphate <=> ribose-5-phosphate  (cytosol)
   Genes: NZ_CP072018_1_1777

7. alpha-D-Hexose 1-phosphate 1,6-phosphomutase (rxn02379_c0), EC 5.4.2.2
   alpha-D-Hexose 1-phosphate <=> alpha-D-Hexose 6-phosphate  (cytosol)
   Genes: NZ_CP072018_1_1777

8. Maltodextrin glucosidase (maltotriose) (rxn05746_c0), EC 3.2.1.20
   H2O + Amylotriose => Maltose + D-Glucose  (cytosol)
   Genes: NZ_CP072018_1_2244

9. maltose glucohydrolase (rxn00022_c0), EC 3.2.1.20
   H2O + Maltose => 2 D-Glucose  (cytosol)
   Genes: NZ_CP072018_1_2244

10. 1,4-alpha-D-Glucan:orthophosphate alpha-D-glucosyltransferase (rxn06096_c0), EC 2.4.1.1
   Phosphate + Starch => Glucose-1-phosphate + Amylose  (cytosol)
   Genes: NZ_CP072018_1_1686

11. alpha-D-Glucose 1-phosphate 1,6-phosphomutase (rxn00704_c0), EC 5.4.2.2
   Glucose-1-phosphate <=> D-glucose-6-phosphate  (cytosol)
   Genes: NZ_CP072018_1_1777

12. glycogen phosphorylase (rxn10363_c0), EC 2.4.1.1
   Phosphate + branching glycogen <=> Glucose-1-phosphate + glycogen(n-1)branch  (cytosol)
   Genes: NZ_CP072018_1_1686

13. alpha-D-glucose 1,6-phosphomutase (rxn12204_c0), EC 5.4.2.2
   Glucose-1-phosphate <=> beta-D-Glucose 6-phosphate  (cytosol)
   Genes: NZ_CP072018_1_1777

14. Maltodextrin glucosidase (dextrin) (rxn09989_c0), EC 3.2.1.20
   5 H2O + Dextrin => 6 D-Glucose  (cytosol)
   Genes: NZ_CP072018_1_2244

15. maltose glucohydrolase (rxn15010_c0), EC 3.2.1.20
   H2O + alpha-Maltose => 2 ALPHA-D-GLUCOSE  (cytosol)
   Genes: NZ_CP072018_1_2244

16. maltose glucohydrolase (rxn15011_c0), EC 3.2.1.20
   H2O + beta-Maltose => 2 ALPHA-D-GLUCOSE  (cytosol)
   Genes: NZ_CP072018_1_2244

17. sucrose glucohydrolase (rxn15067_c0), EC 3.2.1.20
   H2O + Sucrose => D-Fructose + beta-D-Glucose  (cytosol)
   Genes: NZ_CP072018_1_2244

18. sucrose glucohydrolase (rxn15068_c0), EC 3.2.1.20
   H2O + Sucrose => D-Fructose + ALPHA-D-GLUCOSE  (cytosol)
   Genes: NZ_CP072018_1_2244

19. D-Ribose 1,5-phosphomutase (rxn15115_c0), EC 5.4.2.2
   Ribose 1-phosphate <=> alpha-D-Ribose 5-phosphate  (cytosol)
   Genes: NZ_CP072018_1_1777

20. R06185 (rxn15594_c0), EC 2.4.1.1
   Phosphate + Dextrin => Glucose-1-phosphate + Amylose  (cytosol)
   Genes: NZ_CP072018_1_1686

21. maltodextrin glucosidase (rxn90024_c0), EC 3.2.1.20
   3 H2O + Maltodextrin => 4 D-Glucose  (cytosol)
   Genes: NZ_CP072018_1_2244

Genes: NZ_CP072018_1_2244, NZ_CP072018_1_1777, NZ_CP072018_1_1686, NZ_CP072018_1_123